De Novo Triacylglycerol Biosynthesis TG(15:0/15:0/22:2(13Z,16Z)) (SMP0073513, PW074529)

Organism: Bos taurus
Category: Metabolic
Propagated by homology from PW017841

Description
A triglyceride (TG, triacylglycerol, TAG, or triacylglyceride) is an ester derived from glycerol and three fatty acids. Triglycerides are the main constituents of body fat in humans and other animals, as well as vegetable fat. They are also present in the blood to enable the bidirectional transference of adipose fat and blood glucose from the liver, and are a major component of human skin oils (Wikipedia). De novo biosynthesis of triglycerides is also known as the phosphatidic acid pathway, and it is mainly associated with the liver and adipose tissue. All membrane-localized enzymes are coloured dark green in the image. First, dihydroxyacetone phosphate (or glycerone phosphate) from glycolysis is used by the cytosolic enzyme glycerol-3-phosphate dehydrogenase [NAD(+)] to synthesize sn-glycerol 3-phosphate. Second, the mitochondrial outer membrane enzyme glycerol-3-phosphate acyltransferase esterifies an acyl-group to the sn-1 position of sn-glycerol 3-phosphate to form 1-acyl-sn-glycerol 3-phosphate (lysophosphatidic acid or LPA). The next three steps are localized to the endoplasmic reticulum membrane. The enzyme 1-acyl-sn-glycerol-3-phosphate acyltransferase converts LPA into phosphatidic acid (1,2-diacyl-sn-glycerol 3-phosphate) by esterifying an acyl-group to the sn-2 position of the glycerol backbone. Next, magnesium-dependent phosphatidate phosphatase catalyzes the conversion of phosphatidic acid into diacylglycerol. Last, the enzyme diacylglycerol O-acyltransferase synthesizes triacylglycerol from diacylglycerol and a fatty acyl-CoA.

Proteins
Glycerol-3-phosphate dehydrogenase [NAD(+)], cytoplasmic (GPD1, Q5EA88); Dihydroxyacetone phosphate acyltransferase (GNPAT, A4IF87); Lipin 1 (LPIN1, E1BPE8); Diacylglycerol O-acyltransferase 1 (DGAT1, Q8MK44); 1-acyl-sn-glycerol-3-phosphate acyltransferase alpha (AGPAT1, Q95JH2)

Metabolites
Coenzyme A; DG(15:0/15:0/0:0); Dihydroxyacetone phosphate; Docosadienoyl-CoA; Glycerol 3-phosphate; Hydrogen Ion; LPA(15:0/0:0); NAD; NADH; PA(15:0/15:0); Pentadecanoyl-CoA; Phosphate; TG(15:0/15:0/22:2(13Z,16Z)); Water

Reactions and transport
1. NADH + Dihydroxyacetone phosphate + Hydrogen Ion => NAD + Glycerol 3-phosphate; catalysed by Glycerol-3-phosphate dehydrogenase [NAD(+)], cytoplasmic (GPD1)
2. Pentadecanoyl-CoA + Glycerol 3-phosphate => Coenzyme A + LPA(15:0/0:0); catalysed by Dihydroxyacetone phosphate acyltransferase (GNPAT)
3. Transport: LPA(15:0/0:0) [Mitochondrial Outer Membrane] => LPA(15:0/0:0) [Endoplasmic Reticulum Membrane]
4. Pentadecanoyl-CoA + LPA(15:0/0:0) => Coenzyme A + PA(15:0/15:0); catalysed by 1-acyl-sn-glycerol-3-phosphate acyltransferase alpha (AGPAT1)
5. Water + PA(15:0/15:0) => Phosphate + DG(15:0/15:0/0:0); catalysed by Lipin 1 (LPIN1)
6. Docosadienoyl-CoA + DG(15:0/15:0/0:0) => Coenzyme A + TG(15:0/15:0/22:2(13Z,16Z)); catalysed by Diacylglycerol O-acyltransferase 1 (DGAT1)

Linked pathways
Glycolysis via Dihydroxyacetone phosphate

References
PMID 8944226